A KEGG organism pathway
Organism: Yersinia pestis A1122 (Prokaryotes > Bacteria > Enterobacteria > Yersinia)
The steps and any description are KEGG's general ones. This genome's genes are matched to them by orthology.

[Reactions]
  UDP-N-acetyl-alpha-D-glucosamine => UDP-N-acetyl-3-(1-carboxyvinyl)-D-glucosamine. Phosphoenolpyruvate + UDP-N-acetyl-alpha-D-glucosamine <=> UDP-N-acetyl-3-(1-carboxyvinyl)-D-glucosamine + Orthophosphate (R00660, EC 2.5.1.7). Catalysed by UDP-N-acetylglucosamine 1-carboxyvinyltransferase: A1122_08045.
  UDP-N-acetyl-3-(1-carboxyvinyl)-D-glucosamine => UDP-N-acetylmuramate. UDP-N-acetylmuramate + NAD+ <=> UDP-N-acetyl-3-(1-carboxyvinyl)-D-glucosamine + NADH + H+ (R03191, EC 1.3.1.98). Catalysed by UDP-N-acetylmuramate dehydrogenase: murB (A1122_07050).
  UDP-N-acetylmuramate => UDP-N-acetylmuramoyl-L-alanine. ATP + UDP-N-acetylmuramate + L-Alanine <=> ADP + Orthophosphate + UDP-N-acetylmuramoyl-L-alanine (R03193, EC 6.3.2.8). Catalysed by UDP-N-acetylmuramate--alanine ligase: murC (A1122_02300).
  UDP-N-acetylmuramoyl-L-alanine => UDP-N-acetylmuramoyl-L-alanyl-D-glutamate. ATP + UDP-N-acetylmuramoyl-L-alanine + D-Glutamate <=> ADP + Orthophosphate + UDP-N-acetylmuramoyl-L-alanyl-D-glutamate (R02783, EC 6.3.2.9). Catalysed by UDP-N-acetylmuramoylalanine--D-glutamate ligase: murD (A1122_02315).
  UDP-N-acetylmuramoyl-L-alanyl-gamma-D-glutamyl-L-lysine + D-Alanyl-D-alanine => UDPMurNAc(oyl-L-Ala-D-gamma-Glu-L-Lys-D-Ala-D-Ala). ATP + UDP-N-acetylmuramoyl-L-alanyl-gamma-D-glutamyl-L-lysine + D-Alanyl-D-alanine <=> ADP + Orthophosphate + UDPMurNAc(oyl-L-Ala-D-gamma-Glu-L-Lys-D-Ala-D-Ala) (R04573, EC 6.3.2.10). Catalysed by UDP-N-acetylmuramoyl-tripeptide--D-alanyl-D-alanine ligase: murF (A1122_02325).
  UDPMurNAc(oyl-L-Ala-D-gamma-Glu-L-Lys-D-Ala-D-Ala) + di-trans,poly-cis-Undecaprenyl phosphate => MurAc(oyl-L-Ala-D-gamma-Glu-L-Lys-D-Ala-D-Ala)-diphospho-undecaprenol. UDPMurNAc(oyl-L-Ala-D-gamma-Glu-L-Lys-D-Ala-D-Ala) + di-trans,poly-cis-Undecaprenyl phosphate <=> UMP + MurAc(oyl-L-Ala-D-gamma-Glu-L-Lys-D-Ala-D-Ala)-diphospho-undecaprenol (R05629, EC 2.7.8.13). Catalysed by phospho-N-acetylmuramoyl-pentapeptide-transferase: mraY (A1122_02320).
  MurAc(oyl-L-Ala-D-gamma-Glu-L-Lys-D-Ala-D-Ala)-diphospho-undecaprenol => Undecaprenyl-diphospho-N-acetylmuramoyl-(N-acetylglucosamine)-L-alanyl-gamma-D-glutamyl-L-lysyl-D-alanyl-D-alanine. MurAc(oyl-L-Ala-D-gamma-Glu-L-Lys-D-Ala-D-Ala)-diphospho-undecaprenol + UDP-N-acetyl-alpha-D-glucosamine <=> Undecaprenyl-diphospho-N-acetylmuramoyl-(N-acetylglucosamine)-L-alanyl-gamma-D-glutamyl-L-lysyl-D-alanyl-D-alanine + UDP (R05662, EC 2.4.1.227). Catalysed by UDP-N-acetylglucosamine--N-acetylmuramyl-(pentapeptide) pyrophosphoryl-undecaprenol N-acetylglucosamine transferase: murG (A1122_02305).
  UDP-N-acetylmuramoyl-L-alanyl-D-glutamate => UDP-N-acetylmuramoyl-L-alanyl-gamma-D-glutamyl-meso-2,6-diaminopimelate. ATP + UDP-N-acetylmuramoyl-L-alanyl-D-glutamate + meso-2,6-Diaminoheptanedioate <=> ADP + Orthophosphate + UDP-N-acetylmuramoyl-L-alanyl-gamma-D-glutamyl-meso-2,6-diaminopimelate (R02788, EC 6.3.2.13). Catalysed by UDP-N-acetylmuramoyl-L-alanyl-D-glutamate--2,6-diaminopimelate ligase: murE (A1122_02330).
  UDP-N-acetylmuramoyl-L-alanyl-gamma-D-glutamyl-meso-2,6-diaminopimelate + D-Alanyl-D-alanine => UDP-N-acetylmuramoyl-L-alanyl-D-glutamyl-6-carboxy-L-lysyl-D-alanyl-D-alanine. ATP + UDP-N-acetylmuramoyl-L-alanyl-gamma-D-glutamyl-meso-2,6-diaminopimelate + D-Alanyl-D-alanine <=> ADP + Orthophosphate + UDP-N-acetylmuramoyl-L-alanyl-D-glutamyl-6-carboxy-L-lysyl-D-alanyl-D-alanine (R04617, EC 6.3.2.10). Catalysed by UDP-N-acetylmuramoyl-tripeptide--D-alanyl-D-alanine ligase: murF.
  UDP-N-acetylmuramoyl-L-alanyl-D-glutamyl-6-carboxy-L-lysyl-D-alanyl-D-alanine + di-trans,poly-cis-Undecaprenyl phosphate => Undecaprenyl-diphospho-N-acetylmuramoyl-L-alanyl-D-glutamyl-meso-2,6-diaminopimeloyl-D-alanyl-D-alanine. UDP-N-acetylmuramoyl-L-alanyl-D-glutamyl-6-carboxy-L-lysyl-D-alanyl-D-alanine + di-trans,poly-cis-Undecaprenyl phosphate <=> UMP + Undecaprenyl-diphospho-N-acetylmuramoyl-L-alanyl-D-glutamyl-meso-2,6-diaminopimeloyl-D-alanyl-D-alanine (R05630, EC 2.7.8.13). Catalysed by phospho-N-acetylmuramoyl-pentapeptide-transferase: mraY.
  Undecaprenyl-diphospho-N-acetylmuramoyl-L-alanyl-D-glutamyl-meso-2,6-diaminopimeloyl-D-alanyl-D-alanine => Undecaprenyl-diphospho-N-acetylmuramoyl-(N-acetylglucosamine)-L-alanyl-D-glutamyl-meso-2,6-diaminopimeloyl-D-alanyl-D-alanine. Undecaprenyl-diphospho-N-acetylmuramoyl-L-alanyl-D-glutamyl-meso-2,6-diaminopimeloyl-D-alanyl-D-alanine + UDP-N-acetyl-alpha-D-glucosamine <=> Undecaprenyl-diphospho-N-acetylmuramoyl-(N-acetylglucosamine)-L-alanyl-D-glutamyl-meso-2,6-diaminopimeloyl-D-alanyl-D-alanine + UDP (R05032, EC 2.4.1.227). Catalysed by UDP-N-acetylglucosamine--N-acetylmuramyl-(pentapeptide) pyrophosphoryl-undecaprenol N-acetylglucosamine transferase: murG.
  UDP-N-acetyl-3-(1-carboxyvinyl)-D-glucosamine => UDP-N-acetylmuramate. UDP-N-acetylmuramate + NADP+ <=> UDP-N-acetyl-3-(1-carboxyvinyl)-D-glucosamine + NADPH + H+ (R03192, EC 1.3.1.98). Catalysed by UDP-N-acetylmuramate dehydrogenase: murB.
  D-Alanine <=> D-Alanyl-D-alanine. ATP + 2 D-Alanine <=> ADP + Orthophosphate + D-Alanyl-D-alanine (R01150, EC 6.3.2.4). Catalysed by D-alanine-D-alanine ligase: ddl (A1122_02295).
  trans,trans-Farnesyl diphosphate => di-trans,poly-cis-Undecaprenyl diphosphate. trans,trans-Farnesyl diphosphate + 8 Isopentenyl diphosphate <=> di-trans,poly-cis-Undecaprenyl diphosphate + 8 Diphosphate (R06447, EC 2.5.1.31). Catalysed by undecaprenyl diphosphate synthase: A1122_20775.
  di-trans,poly-cis-Undecaprenyl diphosphate => di-trans,poly-cis-Undecaprenyl phosphate. di-trans,poly-cis-Undecaprenyl diphosphate + H2O <=> di-trans,poly-cis-Undecaprenyl phosphate + Orthophosphate (R05627, EC 3.6.1.27). Catalysed by undecaprenyl-diphosphatase: A1122_01830; undecaprenyl-diphosphatase: A1122_20515.

[Other genes on the map]
  mtgA (A1122_08135): monofunctional biosynthetic peptidoglycan transglycosylase [K03814; EC 2.4.99.28]
  mrcA (A1122_04420): penicillin-binding protein 1a [K05366; EC 2.4.99.28, 3.4.16.4]
  mrcB (A1122_08955): bifunctional glycosyl transferase/transpeptidase [K05365; EC 2.4.99.28, 3.4.16.4]
  A1122_12110: penicillin-binding protein 1C [K05367; EC 2.4.99.28]
  A1122_13080: penicillin-binding protein 2 [K05515; EC 3.4.16.4]
  A1122_02335: peptidoglycan synthase FtsI [K03587; EC 3.4.16.4]
  A1122_20490: D-alanyl-D-alanine carboxypeptidase [K07258; EC 3.4.16.4]
  A1122_13095: D-alanyl-D-alanine carboxypeptidase fraction A [K07258; EC 3.4.16.4]
  A1122_08370: D-alanyl-D-alanine carboxypeptidase/endopeptidase [K07259; EC 3.4.16.4, 3.4.21.-]
  A1122_13255: hypothetical protein [K12551; EC 2.4.99.28]

The pathway described above: Peptidoglycan biosynthesis - Yersinia pestis A1122
KEGG pathway ypt00550
Class: Metabolism > Glycan biosynthesis and metabolism
